Model Exported from COBRA Toolbox (emilpaulitz/PCM): MetaCyc:L-lysine biosynthesis VI
Organism: an organism or community that the file does not name
13 reactions and 8 genes.

1. ATP:L-aspartate 4-phosphotransferase (R00480_EXP_1), EC 2.7.2.4
   Adenosine 5-triphosphate + Aspartate + 42.631 prot_G00660 → Adenosine 5-diphosphate + Aspartyl-4-phosphate  (chloroplast)
   Genes: ATTul_0_3G11080
   Rhea 23776, 23777; KEGG R00480; MetaNetX MNXR96085

2. L-Aspartate-4-semialdehyde:NADP+ oxidoreductase (phosphorylating) (reversible) (R02291_REV), EC 1.2.1.11
   Nicotinamide adenine dinucleotide phosphate - reduced + H+, proton + Aspartyl-4-phosphate + 0.447474 prot_standard → Nicotinamide adenine dinucleotide phosphate + Orthophosphate + Aspartate 4-semialdehyde  (chloroplast)
   Rhea 24284, 24285; KEGG R02291; MetaNetX MNXR96039

3. Tetrahydrodipicolinate synthase (DHDPS_h), EC 4.3.3.7
   Pyruvate + Aspartate 4-semialdehyde + 0.020126 prot_G00559 → H2O, water + H+, proton + (2S,4S)-4-Hydroxy-2,3,4,5-tetrahydrodipicolinate  (chloroplast)
   Genes: ATTul_0_2G44190
   Rhea 34171, 34172; KEGG R10147; MetaNetX MNXR113514

4. DAP aminotransferase (DAPAT_h), EC 2.6.1.83
   H2O, water + Glutamate + H+, proton + 2,3,4,5-Tetrahydrodipicolinate + 0.614898 prot_G01177 → alpha-Ketoglutarate, 2-Oxoglutarate + Diaminopimelate  (chloroplast)
   Genes: ATTul_0_4G41220
   Rhea 23988, 23989; KEGG R07613; MetaNetX MNXR97144

5. LL-2,6-diaminoheptanedioate:2-oxoglutarate aminotransferase (R07613), EC 2.6.1.83
   alpha-Ketoglutarate, 2-Oxoglutarate + Diaminopimelate + 0.614898 prot_G01177 → H2O, water + Glutamate + H+, proton + 2,3,4,5-Tetrahydrodipicolinate  (chloroplast)
   Genes: ATTul_0_4G41220
   Rhea 23988, 23989; KEGG R07613; MetaNetX MNXR97144

6. LL-2,6-diaminoheptanedioate:2-oxoglutarate aminotransferase (reversible) (R07613_REV), EC 2.6.1.83
   H2O, water + Glutamate + H+, proton + 2,3,4,5-Tetrahydrodipicolinate + 0.614898 prot_G01177 → alpha-Ketoglutarate, 2-Oxoglutarate + Diaminopimelate  (chloroplast)
   Genes: ATTul_0_4G41220
   Rhea 23988, 23989; KEGG R07613; MetaNetX MNXR97144

7. LL-2,6-Diaminoheptanedioate 2-epimerase (R02735), EC 5.1.1.7
   Diaminopimelate + 0.0704905 prot_G00938 → meso-Diaminopimelate  (chloroplast)
   Genes: ATTul_0_3G48610
   Rhea 15393, 15394; KEGG R02735; MetaNetX MNXR97143

8. DAP decarboxylase (DAPDC_h_EXP_1), EC 4.1.1.20
   H+, proton + meso-Diaminopimelate + 0.794249 prot_G00891 → CO2, carbon dioxide + Lysine  (chloroplast)
   Genes: ATTul_0_3G23400
   Rhea 15101, 15102; KEGG R00451; MetaNetX MNXR190874

9. DAP decarboxylase (DAPDC_h_EXP_2), EC 4.1.1.20
   H+, proton + meso-Diaminopimelate + 0.804402 prot_G01213 → CO2, carbon dioxide + Lysine  (chloroplast)
   Genes: ATTul_0_5G19970
   Rhea 15101, 15102; KEGG R00451; MetaNetX MNXR190874

10. LL-2,6-Diaminoheptanedioate 2-epimerase (reversible) (R02735_REV), EC 5.1.1.7
   meso-Diaminopimelate + 0.0704905 prot_G00938 → Diaminopimelate  (chloroplast)
   Genes: ATTul_0_3G48610
   Rhea 15393, 15394; KEGG R02735; MetaNetX MNXR97143

11. L-Aspartate-4-semialdehyde:NADP+ oxidoreductase (phosphorylating) (R02291), EC 1.2.1.11
   Nicotinamide adenine dinucleotide phosphate + Orthophosphate + Aspartate 4-semialdehyde + 0.447474 prot_standard → Nicotinamide adenine dinucleotide phosphate - reduced + H+, proton + Aspartyl-4-phosphate  (chloroplast)
   Rhea 24284, 24285; KEGG R02291; MetaNetX MNXR96039

12. ATP:L-aspartate 4-phosphotransferase (R00480_EXP_2), EC 2.7.2.4
   Adenosine 5-triphosphate + Aspartate + 69.8682 prot_G00976 → Adenosine 5-diphosphate + Aspartyl-4-phosphate  (chloroplast)
   Genes: ATTul_0_4G27430
   Rhea 23776, 23777; KEGG R00480; MetaNetX MNXR96085

13. ATP:L-aspartate 4-phosphotransferase (R00480_EXP_3), EC 2.7.2.4
   Adenosine 5-triphosphate + Aspartate + 43.3834 prot_G01232 → Adenosine 5-diphosphate + Aspartyl-4-phosphate  (chloroplast)
   Genes: ATTul_0_5G20990
   Rhea 23776, 23777; KEGG R00480; MetaNetX MNXR96085